GCA_014131695.1 (dienerlab/2026_strain_course): glycolysis II (from fructose 6-phosphate)
Organism: an organism or community that the file does not name
40 reactions and 15 genes.

- 2-Phospho-D-glycerate <=> H2O + Phosphoenolpyruvate in the cytosol. 2-phospho-D-glycerate hydro-lyase (phosphoenolpyruvate-forming) (EC 4.2.1.11), encoded by CP036346_1_1397 or CP036346_1_1679.
- H+ + ADP + Phosphoenolpyruvate => Pyruvate + ATP in the cytosol. ATP:pyruvate 2-O-phosphotransferase (EC 2.7.1.40), encoded by CP036346_1_1028 or CP036346_1_991.
- H2O + Pyruvate + ATP => Phosphate + 3 H+ + AMP + Phosphoenolpyruvate in the cytosol. ATP:pyruvate,water phosphotransferase (EC 2.7.9.2), no gene assigned.
- H+ + Phosphoenolpyruvate + GDP => Pyruvate + GTP in the cytosol. GTP:pyruvate 2-O-phosphotransferase (EC 2.7.1.40), encoded by CP036346_1_1028 or CP036346_1_991.
- H+ + Phosphoenolpyruvate + CDP => Pyruvate + CTP in the cytosol. CTP:pyruvate 2-O-phosphotransferase (EC 2.7.1.40), encoded by CP036346_1_1028 or CP036346_1_991.
- CTP + D-fructose-6-phosphate => H+ + CDP + D-fructose-1,6-bisphosphate in the cytosol. CTP:D-fructose-6-phosphate 1-phosphotransferase (EC 2.7.1.11), encoded by CP036346_1_1370 or CP036346_1_2901 or CP036346_1_910 or CP036346_1_990.
- H2O + D-fructose-1,6-bisphosphate => Phosphate + D-fructose-6-phosphate in the cytosol. D-Fructose-1,6-bisphosphate 1-phosphohydrolase (EC 3.1.3.11), no gene assigned.
- ATP + D-fructose-6-phosphate => H+ + ADP + D-fructose-1,6-bisphosphate in the cytosol. ATP:D-fructose-6-phosphate 1-phosphotransferase (EC 2.7.1.11), encoded by CP036346_1_1370 or CP036346_1_2901 or CP036346_1_910 or CP036346_1_990.
- D-fructose-1,6-bisphosphate <=> Glycerone-phosphate + Glyceraldehyde3-phosphate in the cytosol. D-fructose-1,6-bisphosphate D-glyceraldehyde-3-phosphate-lyase (glycerone-phosphate-forming) (EC 4.1.2.13), encoded by CP036346_1_339 or CP036346_1_892.
- Glyceraldehyde3-phosphate <=> Glycerone-phosphate in the cytosol. D-glyceraldehyde-3-phosphate aldose-ketose-isomerase (EC 5.3.1.1), encoded by CP036346_1_2758.
- Sedoheptulose 1,7-bisphosphate <=> Glycerone-phosphate + D-Erythrose4-phosphate in the cytosol. Sedoheptulose 1,7-bisphosphate D-glyceraldehyde-3-phosphate-lyase (EC 4.1.2.13), encoded by CP036346_1_339 or CP036346_1_892.
- D-fructose-1-phosphate <=> Glycerone-phosphate + D-Glyceraldehyde in the cytosol. D-Fructose 1-phosphate D-glyceraldehyde-3-phosphate-lyase (EC 4.1.2.13), encoded by CP036346_1_339 or CP036346_1_892.
- 1,6-di-O-phosphonato-beta-D-fructofuranose <=> Glycerone-phosphate + Glyceraldehyde3-phosphate in the cytosol. beta-D-fructose-1,6-bisphosphate D-glyceraldehyde-3-phosphate-lyase (glycerone-phosphate-forming) (EC 4.1.2.13), encoded by CP036346_1_339 or CP036346_1_892.
- Phosphate + NAD + Glyceraldehyde3-phosphate <=> H+ + NADH + 1,3-Bisphospho-D-glycerate in the cytosol. D-Glyceraldehyde-3-phosphate:NAD+ oxidoreductase(phosphorylating) (EC 1.2.1.12), encoded by CP036346_1_478.
- ATP + 3-Phosphoglycerate <=> ADP + 1,3-Bisphospho-D-glycerate in the cytosol. ATP:3-phospho-D-glycerate 1-phosphotransferase (EC 2.7.2.3), encoded by CP036346_1_2759.
- H+ + 1,3-Bisphospho-D-glycerate => DPG in the cytosol. 3-phospho-D-glycerate 1,2-phosphomutase (EC 5.4.2.11), encoded by CP036346_1_1157.
- H2O + DPG => Phosphate + 2 H+ + 3-Phosphoglycerate in the cytosol. 2,3-bisphospho-D-glycerate 2-phosphohydrolase (EC 5.4.2.11), encoded by CP036346_1_1157.
- 2-Phospho-D-glycerate <=> 3-Phosphoglycerate in the cytosol. 2-Phospho-D-glycerate 2,3-phosphomutase (EC 5.4.2.12), encoded by CP036346_1_1157 or CP036346_1_906.
- UTP + D-fructose-6-phosphate => H+ + UDP + D-fructose-1,6-bisphosphate in the cytosol. UTP:D-fructose-6-phosphate 1-phosphotransferase (EC 2.7.1.11), encoded by CP036346_1_1370 or CP036346_1_2901 or CP036346_1_910 or CP036346_1_990.
- ITP + D-fructose-6-phosphate => H+ + IDP + D-fructose-1,6-bisphosphate in the cytosol. ITP:D-fructose-6-phosphate 1-phosphotransferase (EC 2.7.1.11), encoded by CP036346_1_1370 or CP036346_1_2901 or CP036346_1_910 or CP036346_1_990.
- H+ + Phosphoenolpyruvate + IDP => Pyruvate + ITP in the cytosol. ITP:pyruvate 2-O-phosphotransferase (EC 2.7.1.40), encoded by CP036346_1_1028 or CP036346_1_991.
- ITP + Sedoheptulose7-phosphate => H+ + IDP + Sedoheptulose 1,7-bisphosphate in the cytosol. ITP:Sedoheptulose 7-phosphate 1-phosphotransferase (EC 2.7.1.11), encoded by CP036346_1_1370 or CP036346_1_2901 or CP036346_1_910 or CP036346_1_990.
- ITP + D-Tagatose 6-phosphate => H+ + IDP + D-Tagatose 1,6-biphosphate in the cytosol. ITP:D-Tagatose 6-phosphate 1-phosphotransferase (EC 2.7.1.11), encoded by CP036346_1_1370 or CP036346_1_2901 or CP036346_1_910 or CP036346_1_990.
- ITP + 6-O-phosphonato-beta-D-fructofuranose => H+ + IDP + 1,6-di-O-phosphonato-beta-D-fructofuranose in the cytosol. ITP:D-fructose-6-phosphate 1-phosphotransferase (EC 2.7.1.11), encoded by CP036346_1_1370 or CP036346_1_2901 or CP036346_1_910 or CP036346_1_990.
- H2O + 1,6-di-O-phosphonato-beta-D-fructofuranose => Phosphate + 6-O-phosphonato-beta-D-fructofuranose in the cytosol. beta-D-Fructose 1,6-bisphosphate 1-phosphohydrolase (EC 3.1.3.11), no gene assigned.
- CTP + 6-O-phosphonato-beta-D-fructofuranose => H+ + CDP + 1,6-di-O-phosphonato-beta-D-fructofuranose in the cytosol. CTP:D-fructose-6-phosphate 1-phosphotransferase (EC 2.7.1.11), encoded by CP036346_1_1370 or CP036346_1_2901 or CP036346_1_910 or CP036346_1_990.
- H2O + 1,6-di-O-phosphonato-beta-D-fructofuranose => Phosphate + D-fructose-6-phosphate in the cytosol. Fructose-bisphosphatase (EC 3.1.3.11), no gene assigned.
- UTP + 6-O-phosphonato-beta-D-fructofuranose => H+ + UDP + 1,6-di-O-phosphonato-beta-D-fructofuranose in the cytosol. UTP:D-fructose-6-phosphate 1-phosphotransferase (EC 2.7.1.11), encoded by CP036346_1_1370 or CP036346_1_2901 or CP036346_1_910 or CP036346_1_990.
- ATP + 6-O-phosphonato-beta-D-fructofuranose => H+ + ADP + 1,6-di-O-phosphonato-beta-D-fructofuranose in the cytosol. ATP:D-fructose-6-phosphate 1-phosphotransferase (EC 2.7.1.11), encoded by CP036346_1_1370 or CP036346_1_2901 or CP036346_1_910 or CP036346_1_990.
- CTP + Sedoheptulose7-phosphate => H+ + CDP + Sedoheptulose 1,7-bisphosphate in the cytosol. CTP:Sedoheptulose 7-phosphate 1-phosphotransferase (EC 2.7.1.11), encoded by CP036346_1_1370 or CP036346_1_2901 or CP036346_1_910 or CP036346_1_990.
- CTP + D-Tagatose 6-phosphate => H+ + CDP + D-Tagatose 1,6-biphosphate in the cytosol. CTP:D-Tagatose 6-phosphate 1-phosphotransferase (EC 2.7.1.11), encoded by CP036346_1_1370 or CP036346_1_2901 or CP036346_1_910 or CP036346_1_990.
- H+ + UDP + Phosphoenolpyruvate => Pyruvate + UTP in the cytosol. UTP:pyruvate 2-O-phosphotransferase (EC 2.7.1.40), encoded by CP036346_1_1028 or CP036346_1_991.
- UTP + Sedoheptulose7-phosphate => H+ + UDP + Sedoheptulose 1,7-bisphosphate in the cytosol. UTP:Sedoheptulose 7-phosphate 1-phosphotransferase (EC 2.7.1.11), encoded by CP036346_1_1370 or CP036346_1_2901 or CP036346_1_910 or CP036346_1_990.
- UTP + D-Tagatose 6-phosphate => H+ + UDP + D-Tagatose 1,6-biphosphate in the cytosol. UTP:D-Tagatose 6-phosphate 1-phosphotransferase (EC 2.7.1.11), encoded by CP036346_1_1370 or CP036346_1_2901 or CP036346_1_910 or CP036346_1_990.
- H+ + Phosphoenolpyruvate + dADP => Pyruvate + dATP in the cytosol. dATP:pyruvate 2-O-phosphotransferase (EC 2.7.1.40), encoded by CP036346_1_1028 or CP036346_1_991.
- H+ + Phosphoenolpyruvate + dGDP => Pyruvate + dGTP in the cytosol. dGTP:pyruvate 2-O-phosphotransferase (EC 2.7.1.40), encoded by CP036346_1_1028 or CP036346_1_991.
- H+ + Phosphoenolpyruvate + NDP => Pyruvate + NTP in the cytosol. NTP:pyruvate O2-phosphotransferase (EC 2.7.1.40), encoded by CP036346_1_1028 or CP036346_1_991.
- ATP + Sedoheptulose7-phosphate => H+ + ADP + Sedoheptulose 1,7-bisphosphate in the cytosol. ATP:Sedoheptulose 7-phosphate 1-phosphotransferase (EC 2.7.1.11), encoded by CP036346_1_1370 or CP036346_1_2901 or CP036346_1_910 or CP036346_1_990.
- ATP + D-Tagatose 6-phosphate => H+ + ADP + D-Tagatose 1,6-biphosphate in the cytosol. ATP:D-tagatose-6-phosphate 1-phosphotransferase (EC 2.7.1.11), encoded by CP036346_1_1370 or CP036346_1_2901 or CP036346_1_910 or CP036346_1_990.
- 3-Phospho-D-erythronate <=> H2O + Phosphoenol-4-deoxy-3-tetrulosonate in the cytosol. 3-Phospho-D-erythronate hydro-lyase (EC 4.2.1.11), encoded by CP036346_1_1397 or CP036346_1_1679.

Genes: CP036346_1_1028, CP036346_1_991, CP036346_1_1397, CP036346_1_1679, CP036346_1_1370, CP036346_1_2901, CP036346_1_910, CP036346_1_990, CP036346_1_2758, CP036346_1_478, CP036346_1_339, CP036346_1_892, CP036346_1_2759, CP036346_1_1157, CP036346_1_906